KG3 (YunliEricHsieh/IMIC): Inorganic Ion Transport and Metabolism
Organism: an organism or community that the file does not name
10 reactions and 30 genes.
The model file names no subsystems; reactions are grouped by the subsystem or pathway that their identifiers have in BiGG, VMH, KEGG or MetaCyc, so a group may be only a fragment of its pathway.

1. Ammonia transport via diffusion (rxn05466_c0)
   NH3 [extracellular space] <-> NH3 [cytosol]
   Genes: gene-HLX45_07140

2. phosphate-transporting ATPase (rxn05145_c0), EC 7.3.2.1, 3.6.3.27
   H2O [cytosol] + ATP [cytosol] + Phosphate [extracellular space] -> ADP [cytosol] + 2 Phosphate [cytosol] + H+ [cytosol]
   Genes: (gene-HLX45_04530 and gene-HLX45_00455) or (gene-HLX45_00470 and gene-HLX45_04545) or (gene-HLX45_14290 and gene-HLX45_04820 and gene-HLX45_08835 and gene-HLX45_14080 and gene-HLX45_09695 and gene-HLX45_13655) or (gene-HLX45_04540 and gene-HLX45_00465) or (gene-HLX45_00460 and gene-HLX45_04535)

3. Inorganic phosphate transporter (rxn05312_c0), EC 2.A.20.-.-
   Phosphate [cytosol] + H+ [cytosol] -> Phosphate [extracellular space] + H+ [extracellular space]
   Genes: gene-HLX45_14920 and gene-HLX45_04720

4. Proton sodium antiport (rxn05209_c0)
   2 H+ [cytosol] + Na+ [extracellular space] <-> 2 H+ [extracellular space] + Na+ [cytosol]
   Genes: gene-HLX45_15585 or gene-HLX45_13260 or gene-HLX45_05530 or gene-HLX45_01370 or gene-HLX45_01365 or gene-HLX45_05860 or gene-HLX45_01700 or gene-HLX45_05920

5. Cadmium-translocating P-type ATPase (rxn05516_c0), EC 3.6.3.3, 3.6.3.46
   H2O [cytosol] + ATP [cytosol] + Cd2+ [cytosol] -> ADP [cytosol] + Phosphate [cytosol] + H+ [cytosol] + Cd2+ [extracellular space]
   Genes: gene-HLX45_03465 and gene-HLX45_08590

6. zinc transport via ABC system (rxn05150_c0), EC 3.A.1.15.-, 7.2.2.s
   H2O [cytosol] + ATP [cytosol] + Zn2+ [extracellular space] -> ADP [cytosol] + Phosphate [cytosol] + Zn2+ [cytosol] + H+ [cytosol]
   Genes: gene-HLX45_06000 or gene-HLX45_06005

7. ATP phosphohydrolase (ferric-ion-transporting) (rxn05195_c0), EC 3.6.3.30
   H2O [cytosol] + ATP [cytosol] + fe3 [extracellular space] -> ADP [cytosol] + Phosphate [cytosol] + H+ [cytosol] + fe3 [cytosol]

8. Mercury (Hg+2) ABC transporter (periplasm) (rxn08715_c0)
   H2O [cytosol] + ATP [cytosol] + Hg2+ [cytosol] -> ADP [cytosol] + Phosphate [cytosol] + H+ [cytosol] + Hg2+ [extracellular space]
   Genes: gene-HLX45_03465 and gene-HLX45_08590

9. potassium transport out via proton antiport (rxn05596_c0), EC 2.A.37.-.-
   H+ [extracellular space] + K+ [cytosol] <-> H+ [cytosol] + K+ [extracellular space]
   Genes: gene-HLX45_09055

10. enterobactin Fe(III) binding (spontaneous) (rxn08502_e0)
   Enterobactin + fe3 -> Fe-enterochlin  (extracellular space)